One subsystem of BiGGr 562_15197, a genome-scale metabolic model of Escherichia coli (genome 562.15197): 26 reactions and 36 genes.

1. HCO3 equilibration reaction
   CO2 + H2O <=> hydrogencarbonate + hydron  (cytosol)
   Genes: JPFOGHPK_04960
   Rhea 10748

2. superoxide dismutase
   2 hydron + 2 superoxide => hydrogen peroxide + dioxygen  (cytosol)
   Genes: JPFOGHPK_02105 or JPFOGHPK_01474
   Rhea 20696

3. uricase, EC 1.7.3.3
   2 H2O + dioxygen + 7H-purine-2,6,8-triol => 1-(5-hydroxy-2-oxo-2,3-dihydroimidazol-4-yl)urea + CO2 + hydrogen peroxide  (cytosol)

4. NADH peroxidase, EC 1.11.1.1
   hydrogen peroxide + hydron + NADH(2-) => 2 H2O + NAD(1-)  (cytosol)
   Genes: JPFOGHPK_00282 and JPFOGHPK_00281
   Rhea 18509

5. betaine-aldehyde dehydrogenase, EC 1.2.1.8
   betaine aldehyde + H2O + NAD(1-) => glycine betaine + 2 hydron + NADH(2-)  (cytosol)
   Genes: JPFOGHPK_05163
   Rhea 15305

6. choline dehydrogenase, EC 1.1.1, 1.1.1.1
   choline + NAD(1-) => betaine aldehyde + hydron + NADH(2-)  (cytosol)
   Genes: JPFOGHPK_05162
   Rhea 33051

7. betaine-aldehyde dehydrogenase, EC 1.2.1.8
   betaine aldehyde + H2O + NADP(3-) => glycine betaine + 2 hydron + NADPH(4-)  (cytosol)
   Genes: JPFOGHPK_05163
   Rhea 30067

8. Flavodoxin reductase (NADPH)
   2 Flavodoxin semi oxidized + NADPH(4-) => 2 Flavodoxin reduced + hydron + NADP(3-)  (cytosol)
   Genes: (JPFOGHPK_04252 and JPFOGHPK_03318) or (JPFOGHPK_04252 and JPFOGHPK_00362)

9. Cyanide sulfurtransferase
   Thiosulfate + hydrogen cyanide => hydron + sulfite + thiocyanate  (cytosol)
   Genes: JPFOGHPK_02679 or JPFOGHPK_03581 or JPFOGHPK_03738

10. catalase, EC 1.11.1.21, 1.11.1.6
   2 hydrogen peroxide => 2 H2O + dioxygen  (cytosol)
   Genes: JPFOGHPK_01551 or JPFOGHPK_04272
   Rhea 20309

11. superoxide dismutase, EC 1.15.1.1
   2 hydron + 2 superoxide => hydrogen peroxide + dioxygen  (periplasm)
   Genes: JPFOGHPK_01465
   Rhea 20696

12. Phosphonate hydrogenase (periplasm)
   H2O + hydrogenphosphite => dihydrogen + phosphate  (periplasm)
   Genes: JPFOGHPK_05218

13. Glutaredoxin reductase
   Glutaredoxin (oxidized) + 2 glutathionate(1-) => Glutaredoxin (reduced) + glutathione disulfide(2-)  (cytosol)
   Genes: JPFOGHPK_00865 or JPFOGHPK_02477 or JPFOGHPK_01472 or JPFOGHPK_00569

14. Trans-aconitate methyltransferase, EC 2.1.1.144
   trans-aconitate(3-) + (S)-S-adenosyl-L-methionine => (2E)-3-(methoxycarbonyl)pent-2-enedioate(2-) + S-adenosyl-L-homocysteine zwitterion  (cytosol)
   Genes: JPFOGHPK_01373

15. Selenophosphate synthase
   ATP(4-) + H2O + selanide => Selenophosphate + adenosine 5'-monophosphate(2-) + phosphate  (cytosol)
   Genes: JPFOGHPK_01582

16. Apolipoprotein N-acyltransferase (phosphatidylethanolamine, periplasm)
   Applipoprotein + 1,2-dihexadecanoyl-sn-glycero-3-phosphoethanolamine zwitterion => 2-hexadecanoyl-sn-glycero-3-phosphoethanolamine zwitterion + Lipoprotein  (periplasm)
   Genes: JPFOGHPK_01496 and JPFOGHPK_00329

17. Apolipoprotein N-acyltransferase (phosphatidylglycerol, periplasm)
   Applipoprotein + Phosphatidylglycerol (dihexadecanoyl, n-C16:0) => 2-Acyl-sn-glycero-3-phosphoglycerol (n-C16:0) + Lipoprotein  (periplasm)
   Genes: JPFOGHPK_01496 and JPFOGHPK_00329

18. Hydrogen peroxide reductase (thioredoxin)
   Reduced thioredoxin + hydrogen peroxide => Oxidized thioredoxin + 2 H2O  (cytosol)
   Genes: (JPFOGHPK_02306 and JPFOGHPK_03823) or JPFOGHPK_01531 or (JPFOGHPK_03627 and JPFOGHPK_03823)

19. DsbC:glutathione thiotransferase
   Protein disulfide isomerase II (oxidized) + 2 glutathionate(1-) => Protein disulfide isomerase II (reduced) + glutathione disulfide(2-)  (periplasm)
   Genes: JPFOGHPK_03320

20. DsbG:glutathione thiotransferase
   Periplasmic disulfide isomerase/thiol-disulphide oxidase (oxidized) + 2 glutathionate(1-) => Periplasmic disulfide isomerase/thiol-disulphide oxidase (reduced) + glutathione disulfide(2-)  (periplasm)
   Genes: JPFOGHPK_00280

21. DsbA protein reoxidation reaction (aerobic)
   Periplasmic protein disulfide isomerase I (reduced) [periplasm] + ubiquinone-8 [cytosol] => Periplasmic protein disulfide isomerase I (oxidized) [periplasm] + ubiquinol-8 [cytosol]
   Genes: JPFOGHPK_01020 and JPFOGHPK_02207

22. DsbA protein reoxidation reaction (anaerobic)
   Periplasmic protein disulfide isomerase I (reduced) [periplasm] + menaquinone-8 [cytosol] => Periplasmic protein disulfide isomerase I (oxidized) [periplasm] + menaquinol-8 [cytosol]
   Genes: JPFOGHPK_01020 and JPFOGHPK_02207

23. DsbD reductase
   Fused thiol:disulfide interchange protein (oxidized) + Reduced thioredoxin => Fused thiol:disulfide interchange protein (reduced) + Oxidized thioredoxin  (cytosol)
   Genes: (JPFOGHPK_03627 and JPFOGHPK_04506) or (JPFOGHPK_02306 and JPFOGHPK_04506)

24. tellurite methyltransferase
   (S)-S-adenosyl-L-methionine + tellurite => S-adenosyl-L-homocysteine zwitterion + methanetelluronate(1-)  (cytosol)
   Genes: JPFOGHPK_01318

25. glutathione peridoxase, EC 1.11.1.9
   2 glutathionate(1-) + hydrogen peroxide => glutathione disulfide(2-) + 2 H2O  (cytosol)
   Genes: JPFOGHPK_01531
   Rhea 16833

26. aconitate isomerase (spontaneous), EC 5.3.3.7
   trans-aconitate(3-) <=> cis-aconitate(3-)  (cytosol)
   Genes: GAP
   Rhea 17265

Genes: JPFOGHPK_04960, JPFOGHPK_05163, JPFOGHPK_02679, JPFOGHPK_03581, JPFOGHPK_03738, JPFOGHPK_02105, JPFOGHPK_01474, JPFOGHPK_01551, JPFOGHPK_04272, JPFOGHPK_01465, JPFOGHPK_05218, JPFOGHPK_05162, JPFOGHPK_00865, JPFOGHPK_02477, JPFOGHPK_01472, JPFOGHPK_00569, JPFOGHPK_01373, JPFOGHPK_01582, JPFOGHPK_01496, JPFOGHPK_00329, JPFOGHPK_02306, JPFOGHPK_03823, JPFOGHPK_01531, JPFOGHPK_03627, JPFOGHPK_03320, JPFOGHPK_00280, JPFOGHPK_01020, JPFOGHPK_02207, JPFOGHPK_04506, JPFOGHPK_00282, JPFOGHPK_00281, JPFOGHPK_04252, JPFOGHPK_03318, JPFOGHPK_00362, JPFOGHPK_01318, GAP

Subsystem: Unassigned